One subsystem of AGORA2 Bacillus cereus VD214, a genome-scale metabolic model of Bacillus cereus VD214, version 2.01: 9 reactions and 38 genes.

1. 3, 4-Dihydroxyphenylethyleneglycol:NAD+ Oxidoreductase, EC 1.1.1.1
   3,4-Dihydroxymandelaldehyde + proton + Nicotinamide adenine dinucleotide - reduced ⇌ 3,4-Dihydroxyphenylethyleneglycol + Nicotinamide adenine dinucleotide  (cytosol)
   Genes: IKI_RS19195 or IKI_RS10445 or WP_001158487.1 or WP_000645240.1 or WP_001215030.1 or WP_000643940.1 or IKI_RS08570

2. 3-Maleylpyruvate cis-trans-isomerase
   Maleylpyruvate ⇌ 3-Fumarylpyruvate  (cytosol)
   Genes: WP_000727478.1 or WP_001214219.1 or WP_000710079.1

3. prephenate dehydrogenase, EC 1.3.1.12
   Nicotinamide adenine dinucleotide + Prephenate → 3-(4-hydroxyphenyl)pyruvate + Carbon dioxide + Nicotinamide adenine dinucleotide - reduced  (cytosol)
   Genes: 1053245.3.3158_15.peg

4. 4-Hydroxyphenylpyruvate:Oxygen Oxidoreductase, EC 1.13.11.27
   3-(4-hydroxyphenyl)pyruvate + O2 → Carbon dioxide + homogentisate  (cytosol)
   Genes: (IKI_RS25845 or WP_000810910.1) or (IKI_RS25845 or WP_000810910.1)

5. Homogentisate:Oxygen 1, 2-Oxidoreductase (Decyclizing), EC 1.13.11.5
   homogentisate + O2 → 4-maleylacetoacetate + proton  (cytosol)
   Genes: IKI_RS25855 or WP_000499906.1

6. 4-Hydroxyphenylpyruvate:oxygen oxidoreductase (decarboxylating)
   2 3-(4-hydroxyphenyl)pyruvate + O2 → 2 4-hydroxyphenylacetate + 2 Carbon dioxide  (cytosol)
   Genes: WP_000467253.1

7. Tyrosine Transaminase, EC 2.6.1.1, 2.6.1.5, 2.6.1.57, 2.6.1.9
   2-Oxoglutarate + L-tyrosine ⇌ 3-(4-hydroxyphenyl)pyruvate + L-glutamate  (cytosol)
   Genes: 1053245.3.1752_17_20.peg or 1053245.3.1752_17_20.peg or 1053245.3.1779_16_21.peg or 1053245.3.1779_16_21.peg or 1053245.3.2173_21.peg or 1053245.3.2765_21.peg or 1053245.3.2790_21.peg or 1053245.3.2879_21.peg or 1053245.3.2943_21.peg or 1053245.3.3159_17_20.peg or 1053245.3.3159_17_20.peg or 1053245.3.3268_21.peg or 1053245.3.4017_21.peg or 1053245.3.5158_21.peg or 1053245.3.5163_21.peg

8. PrephenateNADP+ oxidoreductase(decarboxylating), EC 1.3.1.13
   Nicotinamide adenine dinucleotide phosphate + Prephenate → 3-(4-hydroxyphenyl)pyruvate + Carbon dioxide + Nicotinamide adenine dinucleotide phosphate - reduced  (cytosol)
   Genes: WP_000335164.1 or IKI_RS11885

9. ATP:[protein]-L-tyrosine O-phosphotransferase (receptor-type)
   ATP + proton + Protein tyrosine ⇌ Protein Tyrosine Phosphate + ADP  (cytosol)
   Genes: WP_000532280.1 or WP_000438987.1 or WP_000270716.1 or WP_000648907.1 or WP_000890217.1 or WP_000460016.1 or WP_000644081.1 or WP_000488134.1

Subsystem: Tyrosine metabolism